Flavobacterium_sp._MED217_SEED_model (yw595/SEED): Carotenoid biosynthesis
Organism: Leeuwenhoekiella blandensis MED217
3 reactions and 1 gene.
The model file names no subsystems; reactions are grouped by the subsystem or pathway that their identifiers have in BiGG, VMH, KEGG or MetaCyc, so a group may be only a fragment of its pathway.

reaction | equation | compartment | EC | gene rule | PMID
Geranylgeranyl-diphosphate:geranylgeranyl-diphosphate | 2 Geranylgeranyl diphosphate -> PPi + Prephytoene diphosphate | cytosol | 2.5.1.32 | peg.3531 | -
prephytoene diphosphate:geranylgeranyl-diphosphate | Prephytoene diphosphate -> PPi + 15-cis-Phytoene | cytosol | 2.5.1.32 | peg.3531 | -
prephytoene diphosphate:geranylgeranyl-diphosphate | Prephytoene diphosphate -> PPi + Phytoene | cytosol | 2.5.1.32 | peg.3531 | -